A KEGG organism pathway
Organism: Yersinia pestis Antiqua (biovar Antiqua) (Prokaryotes > Bacteria > Enterobacteria > Yersinia)
The steps and any description are KEGG's general ones. This genome's genes are matched to them by orthology.

Genes
- YPA_0354: putative 5-formyltetrahydrofolate cyclo-ligase-family protein [K01934; EC 6.3.3.2]
- YPA_4079: dihydrofolate reductase [K00287; EC 1.5.1.3]
- YPA_2347: serine hydroxymethyltransferase [K00600; EC 2.1.2.1]
- YPA_0485: thymidylate synthase [K00560; EC 2.1.1.45]
- YPA_0021: methionine synthase (B12-dependent) [K00548; EC 2.1.1.13]

The pathway described above: Folate transport and metabolism - Yersinia pestis Antiqua (biovar Antiqua)
KEGG pathway ypa04981
Class: Organismal Systems > Digestive system
